Tryptophan metabolism in Legionella longbeachae
Subsystem of 450.90 (emmamglass/PATHGENN), a genome-scale metabolic model of Legionella longbeachae. It holds 9 reactions and 16 genes.
The model file names no subsystems; reactions are grouped by the subsystem or pathway that their identifiers have in BiGG, VMH, KEGG or MetaCyc, so a group may be only a fragment of its pathway.
The model names genes by KEGG entries, such as llo:LLO_0397. These are probably homologs, not this organism's own genes.

1. 2-Oxoadipate Dehydrogenase Complex, EC 1.2.4.2, 1.8.1.4, 2.3.1.61
   2-Oxoadipate + NAD + CoA <=> Glutaryl-CoA + NADH + CO2  (cytosol)
   Genes: llo:LLO_0397

2. Indole-3-acetamide hydro-lyase, EC 4.2.1.84
   Indole-3-acetamide <=> 3-Indoleacetonitrile + H2O  (cytosol)
   Genes: bbar:RHAL1_02254 or bgd:bgla_2g08610

3. 3-Indoleacetonitrile aminohydrolase, EC 3.5.5.1
   2 H2O + 3-Indoleacetonitrile <=> NH3 + Indoleacetate  (cytosol)
   Genes: dar:Daro_3329

4. Indole-3-acetaldehyde:NAD+ oxidoreductase, EC 1.2.1.3
   Indoleacetaldehyde + H2O + NAD <=> NADH + 2 H+ + Indoleacetate  (cytosol)
   Genes: llo:LLO_2332 or llo:LLO_2488

5. Indole Acetamide Hydrolase, EC 3.5.1.4
   H2O + Indole-3-acetamide => Indoleacetate + NH3  (cytosol)
   Genes: llo:LLO_1667 or bha:BH0025 or lagg:B0E33_10030 or paln:B0W48_07180 or vei:Veis_0353 or llo:LLO_1671

6. 5-Hydroxyindoleacetaldehyde:NAD+ oxidoreductase, EC 1.2.1.3
   5-Hydroxyindoleacetaldehyde + H2O + NAD <=> 5-Hydroxyindoleacetate + NADH + 2 H+  (cytosol)
   Genes: llo:LLO_2332 or llo:LLO_2488

7. Hydorogen-peroxide:hydrogen-peroxide oxidoreductase, EC 1.11.1.21, 1.11.1.6
   2 3-Hydroxyanthranilate + 4 O2 => 2 O2- + Cinnavalininate + 2 H2O2 + 2 H+  (cytosol)
   Genes: llo:LLO_1355

8. 2-Aminomuconate Aminohydrolase, EC 3.5.99.5
   o-Aminomuconate + H2O => 4-Oxalocrotonate + NH3  (cytosol)
   Genes: dye:EO087_08405

9. L-Kynurenine,NADPH:oxygen oxidoreductase (3-hydroxylating), EC 1.14.13.9
   L-Kynurenine + NADPH + O2 + H+ => 3-Hydroxy-L-kynurenine + H2O + NADP  (cytosol)
   Genes: llo:LLO_1994 or llo:LLO_3034